Model Exported from COBRA Toolbox (emilpaulitz/PCM): MetaCyc:NAD salvage (plants)
Organism: an organism or community that the file does not name
5 reactions and 1 gene.

reaction | equation | compartment | EC | gene rule | PMID
NAD+ phosphohydrolase | H2O, water + Nicotinamide adenine dinucleotide + 0.00900115 prot_Q94A82 -> Adenosine 5-monophosphate + 2 H+, proton + Nicotinamide D-ribonucleotide | chloroplast | 3.6.1.22, 3.6.1.9 | At5g20070 | -
nicotinamide amidohydrolase | H2O, water + H+, proton + Nicotinamide + 0.447002 prot_standard -> Nicotinate + Ammonia | chloroplast | 3.5.1.19 | - | -
5-phospho-alpha-D-ribose 1-diphosphate:nicotinate ligase (ADP, diphosphate-forming) | H2O, water + Adenosine 5-triphosphate + Nicotinate + 5-Phosphoribosyl 1-pyrophosphate + 0.447002 prot_standard -> Adenosine 5-diphosphate + Orthophosphate + Diphosphate, Pyrophosphate + H+, proton + Nicotinic acid ribonucleotide | chloroplast | 6.3.4.21 | - | -
ATP:nicotinamide-nucleotide adenylyltransferase | Adenosine 5-triphosphate + H+, proton + Nicotinic acid ribonucleotide + 0.447002 prot_standard -> Diphosphate, Pyrophosphate + Deamino-NAD+ | chloroplast | 2.7.7.1, 2.7.7.18 | - | -
deamido-NAD+:L-glutamine amido-ligase (AMP-forming) | H2O, water + Adenosine 5-triphosphate + Glutamine + Deamino-NAD+ + 0.447002 prot_standard -> Adenosine 5-monophosphate + Diphosphate, Pyrophosphate + Glutamate + H+, proton + Nicotinamide adenine dinucleotide | chloroplast | 6.3.5.1 | - | -